Pyrimidine metabolism in Saccharomyces cerevisiae S288C
Subsystem of Model Exported from COBRA Toolbox (hongzhonglu/yeast_GEM_multi_omics_analysis), a genome-scale metabolic model of Saccharomyces cerevisiae S288C. It holds 52 reactions and 30 genes.

1. carbamoyl-phosphate synthase (glutamine-hydrolysing)
   2 ATP + bicarbonate + H2O + L-glutamine → 2 ADP + carbamoyl phosphate + 2 H+ + L-glutamate + phosphate  (cytoplasm)
   Genes: URA2 and CPA2 and CPA1

2. aspartate carbamoyltransferase
   carbamoyl phosphate + L-aspartate → H+ + N-carbamoyl-L-aspartate + phosphate  (cytoplasm)
   Genes: URA2

3. dihydroorotase
   (S)-dihydroorotate + H2O ⇌ H+ + N-carbamoyl-L-aspartate  (cytoplasm)
   Genes: URA4

4. dCMP deaminase
   dCMP + H+ + H2O ⇌ ammonium + dUMP  (cytoplasm)
   Genes: DCD1

5. thymidylate synthase
   5,10-methylenetetrahydrofolate + dUMP → dihydrofolic acid + dTMP  (cytoplasm)
   Genes: CDC21

6. 5'-nucleotidase (dTMP)
   dTMP + H2O → phosphate + thymidine  (cytoplasm)
   Genes: YGK1 or YBR242W

7. thymidine kinase (ATP:thymidine)
   ATP + thymidine → ADP + dTMP + H+  (cytoplasm)

8. uridylate kinase (dUMP)
   ATP + dUMP → ADP + dUDP  (cytoplasm)
   Genes: URA6

9. nucleoside diphosphate kinase
   ATP + dUDP ⇌ ADP + dUTP  (cytoplasm)
   Genes: YNK1

10. dUTP diphosphatase
   dUTP + H2O → diphosphate + dUMP + H+  (cytoplasm)
   Genes: HAM1 or DUT1

11. 5'-nucleotidase (dUMP)
   dUMP + H2O → 2'-deoxyuridine + phosphate  (cytoplasm)

12. deoxyuridine kinase (ATP:deoxyuridine)
   2'-deoxyuridine + ATP → ADP + dUMP + H+  (cytoplasm)

13. dihydoorotic acid dehydrogenase
   (S)-dihydroorotate + fumarate → orotate + succinate  (cytoplasm)
   Genes: URA1

14. orotate phosphoribosyltransferase
   diphosphate + orotidine 5'-(dihydrogen phosphate) ⇌ orotate + PRPP  (cytoplasm)
   Genes: URA5 or URA10

15. uracil phosphoribosyltransferase
   PRPP + uracil → diphosphate + UMP  (cytoplasm)
   Genes: FUR1

16. UMP kinase
   ATP + UMP → ADP + UDP  (cytoplasm)
   Genes: URA6

17. nucleoside diphosphatase
   H2O + UDP → H+ + phosphate + UMP  (cytoplasm)
   Genes: GDA1

18. nucleoside diphosphate kinase
   ATP + dTDP → ADP + dTTP  (cytoplasm)
   Genes: YNK1

19. nucleoside-diphosphate kinase (ATP:UDP)
   ATP + UDP → ADP + UTP  (cytoplasm)
   Genes: YNK1

20. CTP synthase (glutamine)
   ATP + H2O + L-glutamine + UTP → ADP + CTP + 2 H+ + L-glutamate + phosphate  (cytoplasm)
   Genes: URA7 or URA8

21. ribonucleoside-triphosphate reductase (CTP)
   CTP + H+ + TRX1 → dCTP + H2O + TRX1 disulphide  (cytoplasm)
   Genes: TRX2
   Note: alternative MetaNetX ID MNXR137378 (PR #220) | model.S(601,742) curated (PR #222)

22. CTP synthase (NH3)
   ammonium + ATP + UTP → ADP + CTP + 2 H+ + phosphate  (cytoplasm)
   Genes: URA7 or URA8

23. ribonucleoside-triphosphate reductase (UTP)
   H+ + UTP + TRX1 → dUTP + H2O + TRX1 disulphide  (cytoplasm)
   Genes: TRX2
   Note: alternative MetaNetX ID MNXR137379 (PR #220) | model.S(601,744) curated (PR #222)

24. orotidine-5'-phosphate decarboxylase
   H+ + orotidine 5'-(dihydrogen phosphate) → CO2 + UMP  (cytoplasm)
   Genes: URA3

25. ribonucleotide reductase
   CDP + H+ + TRX1 → dCDP + H2O + TRX1 disulphide  (cytoplasm)
   Genes: RNR1 or RNR4 or RNR3 or RNR2
   Note: alternative MetaNetX ID MNXR137339 (PR #220) | model.S(607,748) curated (PR #222)

26. UMP kinase
   ATP + UMP → ADP + UDP  (cytoplasm)
   Genes: URA6

27. uridylate kinase (dUMP)
   ATP + dUMP → ADP + dUDP  (cytoplasm)
   Genes: URA6

28. 5'-nucleotidase (dCMP)
   dCMP + H2O → deoxycytidine + phosphate  (cytoplasm)
   Genes: YGK1 or YBR242W

29. CMP nucleosidase
   CMP + H2O → cytosine + ribose-5-phosphate  (cytoplasm)

30. cytosine deaminase
   cytosine + H+ + H2O → ammonium + uracil  (cytoplasm)
   Genes: FCY1

31. yUMP synthetase
   ribose-5-phosphate + uracil ⇌ H2O + pseudouridine 5'-phosphate  (cytoplasm)
   Genes: DEG1 or PUS2 or PUS4 or PUS1

32. pyrimidine-nucleoside phosphorylase (uracil)
   phosphate + uridine ⇌ alpha-D-ribose 1-phosphate(2-) + uracil  (cytoplasm)

33. cytidylate kinase (CMP)
   ATP + CMP → ADP + CDP  (cytoplasm)
   Genes: URA6

34. nucleoside diphosphate kinase
   ATP + CDP → ADP + CTP  (cytoplasm)
   Genes: YNK1

35. ribonucleotide reductase
   CDP + H+ + TRX1 → dCDP + H2O + TRX1 disulphide  (cytoplasm)
   Genes: RNR1 or RNR4 or RNR3 or RNR2
   Note: alternative MetaNetX ID MNXR137339 (PR #220) | model.S(601,747) curated (PR #222)

36. nucleoside diphosphate kinase
   ATP + dCDP → ADP + dCTP  (cytoplasm)
   Genes: YNK1

37. cytidylate kinase (dCMP)
   ATP + dCMP ⇌ ADP + dCDP  (cytoplasm)
   Genes: URA6

38. alkaline phosphatase
   H2O + uridine 2'-phosphate → phosphate + uridine  (cytoplasm)

39. Uridine 3'-monophosphate phosphohydrolase
   H2O + 3'-UMP → phosphate + uridine  (cytoplasm)

40. alkaline phosphatase
   H2O + cytidine 2'-phosphate → cytidine + phosphate  (cytoplasm)

41. deoxynucleotide 3'-phosphatase
   H2O + thymidine 3'-monophosphate → phosphate + thymidine  (cytoplasm)

42. nucleotide-specific phosphatase (thymidine 5'-monophosphate)
   H2O + thymidine 5'-monophosphate → phosphate + thymidine  (cytoplasm)
   Note: added after the Biolog update (PR #149); thymidine 5'-monophosphate_P Source

43. 5-methylcytosine deaminase
   H+ + H2O + 5-methylcytosine → ammonium + thymine  (cytoplasm)
   Genes: FCY1
   Note: New rxns from databases curation (PR #304)

44. nucleoside diphosphate kinase
   ATP + CDP → ADP + CTP  (cytoplasm)
   Genes: YNK1
   Note: New rxns from databases curation (PR #304)

45. nucleoside diphosphate kinase
   ATP + dADP → ADP + dATP  (cytoplasm)
   Genes: YNK1
   Note: New rxns from databases curation (PR #304)

46. nucleoside diphosphate kinase
   ATP + dCDP → ADP + dCTP  (cytoplasm)
   Genes: YNK1
   Note: New rxns from databases curation (PR #304)

47. nucleoside diphosphate kinase
   ATP + dGDP → ADP + dGTP  (cytoplasm)
   Genes: YNK1
   Note: New rxns from databases curation (PR #304)

48. nucleoside diphosphate kinase
   ATP + dTDP → ADP + dTTP  (cytoplasm)
   Genes: YNK1
   Note: New rxns from databases curation (PR #304)

49. nucleoside diphosphate kinase
   ATP + GDP → ADP + GTP  (cytoplasm)
   Genes: YNK1
   Note: New rxns from databases curation (PR #304)

50. nucleoside diphosphate kinase
   ATP + IDP → ADP + ITP  (cytoplasm)
   Genes: YNK1
   Note: New rxns from databases curation (PR #304)

51. nucleoside diphosphate kinase
   ATP + dIDP ⇌ ADP + dITP  (cytoplasm)
   Genes: YNK1
   Note: New rxns from databases curation (PR #304)

52. nucleoside diphosphate kinase
   ATP + dUDP ⇌ ADP + dUTP  (cytoplasm)
   Genes: YNK1
   Note: New rxns from databases curation (PR #304)